Pyrimidine metabolism in Saccharomyces cerevisiae S288C
Subsystem of Model Exported from COBRA Toolbox (hongzhonglu/yeast_GEM_multi_omics_analysis), a genome-scale metabolic model of Saccharomyces cerevisiae S288C. It holds 45 reactions and 30 genes.

reaction | equation | compartment | EC | gene rule | PMID
carbamoyl-phosphate synthase (glutamine-hydrolysing) | 2 ATP + bicarbonate + H2O + L-glutamine => 2 ADP + carbamoyl phosphate + 2 H+ + L-glutamate + phosphate | cytoplasm | - | URA2 and CPA2 and CPA1 | -
aspartate carbamoyltransferase | carbamoyl phosphate + L-aspartate => H+ + N-carbamoyl-L-aspartate + phosphate | cytoplasm | - | URA2 | -
dihydroorotase | (S)-dihydroorotate + H2O <=> H+ + N-carbamoyl-L-aspartate | cytoplasm | - | URA4 | -
dCMP deaminase | dCMP + H+ + H2O <=> ammonium + dUMP | cytoplasm | - | DCD1 | -
thymidylate synthase | 5,10-methylenetetrahydrofolate + dUMP => dihydrofolic acid + dTMP | cytoplasm | - | CDC21 | -
dTMP kinase | ATP + dTMP => ADP + dTDP | cytoplasm | - | CDC8 | -
5'-nucleotidase (dTMP) | dTMP + H2O => phosphate + thymidine | cytoplasm | - | YGK1 or YBR242W | -
thymidine kinase (ATP:thymidine) | ATP + thymidine => ADP + dTMP + H+ | cytoplasm | - | - | -
uridylate kinase (dUMP) | ATP + dUMP => ADP + dUDP | cytoplasm | - | URA6 | -
5'-nucleotidase (dUMP) | dUMP + H2O => 2'-deoxyuridine + phosphate | cytoplasm | - | - | -
deoxyuridine kinase (ATP:deoxyuridine) | 2'-deoxyuridine + ATP => ADP + dUMP + H+ | cytoplasm | - | - | -
dihydoorotic acid dehydrogenase | (S)-dihydroorotate + fumarate => orotate + succinate | cytoplasm | - | URA1 | -
orotate phosphoribosyltransferase | diphosphate + orotidine 5'-(dihydrogen phosphate) <=> orotate + PRPP | cytoplasm | - | URA5 or URA10 | -
uracil phosphoribosyltransferase | PRPP + uracil => diphosphate + UMP | cytoplasm | - | FUR1 | -
UMP kinase | ATP + UMP => ADP + UDP | cytoplasm | - | URA6 | -
nucleoside diphosphatase | H2O + UDP => H+ + phosphate + UMP | cytoplasm | - | YND1 | -
nucleoside diphosphatase | H2O + UDP => H+ + phosphate + UMP | cytoplasm | - | GDA1 | -
nucleoside-diphosphate kinase (ATP:UDP) | ATP + UDP => ADP + UTP | cytoplasm | - | YNK1 | -
CTP synthase (glutamine) | ATP + H2O + L-glutamine + UTP => ADP + CTP + 2 H+ + L-glutamate + phosphate | cytoplasm | - | URA7 or URA8 | -
nucleoside triphosphatase | CTP + H2O => CDP + H+ + phosphate | cytoplasm | - | YND1 | -
nucleoside diphosphatase | CDP + H2O => CMP + H+ + phosphate | cytoplasm | - | YND1 | -
nucleoside diphosphate kinase | ATP + CDP => ADP + CTP | cytoplasm | - | YNK1 | -
ribonucleoside-triphosphate reductase (CTP) | CTP + H+ + TRX1 => dCTP + H2O + TRX1 disulphide | cytoplasm | - | TRX2 | -
dCTP deaminase | dCTP + H+ + H2O => ammonium + dUTP | cytoplasm | - | DCD1 | -
ribonucleotide reductase | CDP + H+ + TRX1 => dCDP + H2O + TRX1 disulphide | cytoplasm | - | RNR1 or RNR4 or RNR3 or RNR2 | -
cytidylate kinase (dCMP) | ATP + dCMP <=> ADP + dCDP | cytoplasm | - | URA6 | -
CTP synthase (NH3) | ammonium + ATP + UTP => ADP + CTP + 2 H+ + phosphate | cytoplasm | - | URA7 or URA8 | -
nucleoside triphosphatase | H2O + UTP => H+ + phosphate + UDP | cytoplasm | - | YND1 | -
ribonucleoside-triphosphate reductase (UTP) | H+ + UTP + TRX1 => dUTP + H2O + TRX1 disulphide | cytoplasm | - | TRX2 | -
orotidine-5'-phosphate decarboxylase | H+ + orotidine 5'-(dihydrogen phosphate) => carbon dioxide + UMP | cytoplasm | - | URA3 | -
ribonucleotide reductase | CDP + H+ + TRX1 => dCDP + H2O + TRX1 disulphide | cytoplasm | - | RNR1 or RNR4 or RNR3 or RNR2 | -
UMP kinase | ATP + UMP => ADP + UDP | cytoplasm | - | URA6 | -
uridylate kinase (dUMP) | ATP + dUMP => ADP + dUDP | cytoplasm | - | URA6 | -
5'-nucleotidase (dCMP) | dCMP + H2O => deoxycytidine + phosphate | cytoplasm | - | YGK1 or YBR242W | -
CMP nucleosidase | CMP + H2O => cytosine + ribose-5-phosphate | cytoplasm | - | - | -
cytosine deaminase | cytosine + H+ + H2O => ammonium + uracil | cytoplasm | - | FCY1 | -
yUMP synthetase | ribose-5-phosphate + uracil <=> H2O + pseudouridine 5'-phosphate | cytoplasm | - | DEG1 or PUS2 or PUS4 or PUS1 | -
pyrimidine-nucleoside phosphorylase (uracil) | phosphate + uridine <=> alpha-D-ribose 1-phosphate(2-) + uracil | cytoplasm | - | - | -
cytidylate kinase (CMP) | ATP + CMP => ADP + CDP | cytoplasm | - | URA6 | -
alkaline phosphatase | H2O + uridine 2'-phosphate => phosphate + uridine | cytoplasm | - | - | -
Uridine 3'-monophosphate phosphohydrolase | H2O + 3'-UMP => phosphate + uridine | cytoplasm | - | - | -
alkaline phosphatase | H2O + cytidine 2'-phosphate => cytidine + phosphate | cytoplasm | - | - | -
deoxynucleotide 3'-phosphatase | H2O + thymidine 3'-monophosphate => phosphate + thymidine | cytoplasm | - | - | -
nucleotide-specific phosphatase (thymidine 5'-monophosphate) | H2O + thymidine 5'-monophosphate => phosphate + thymidine | cytoplasm | - | - | -
5-methylcytosine deaminase | H+ + H2O + 5-methylcytosine => ammonium + thymine | cytoplasm | - | FCY1 | -